1965603.0 (lanl/friendlyNets): Glycerophospholipid metabolism
Organism: Blautia sp. An249
3 reactions and 1 gene.
The model file names no subsystems; reactions are grouped by the subsystem or pathway that their identifiers have in BiGG, VMH, KEGG or MetaCyc, so a group may be only a fragment of its pathway.

- NADP + Glycerol-3-phosphate <-> Glycerone-phosphate + NADPH + H+ in the cytosol. sn-Glycerol-3-phosphate:NADP+ 2-oxidoreductase (EC 1.1.1.94), encoded by WP_087226606.1.
- NAD + Glycerol-3-phosphate <-> NADH + H+ + Glycerone-phosphate in the cytosol. sn-Glycerol-3-phosphate:NAD+ 2-oxidoreductase (EC 1.1.1.8, 1.1.1.94), encoded by WP_087226606.1.
- CTP + Glycerol-3-phosphate -> PPi + CDPglycerol in the cytosol. CTP:sn-glycerol-3-phosphate cytidylyltransferase (EC 2.7.7.39), no gene assigned.